Reactions with no subsystem in Xanthomonas oryzae pv. oryzae KACC 10331
Subsystem of No description (dengxiao01/model_contorl), a genome-scale metabolic model of Xanthomonas oryzae pv. oryzae KACC 10331. It holds 104 reactions and 97 genes.

1. mnxr113436, EC 1.1.1.85
   NADH + CO2 + 4-methyl-2-oxopentanoate <-> (2R,3S)-3-isopropylmalate + NAD(+)  (generic compartment 1)
   Genes: leuB;XOO0940
   Rhea 32271, 32272; KEGG R10052; MetaNetX MNXR113436

2. mnxr113536, EC 4.2.1.33
   (2S)-2-isopropylmalate <-> (2R,3S)-3-isopropylmalate  (generic compartment 1)
   Genes: leuC;XOO0936 or leuD;XOO0937
   Rhea 32287, 32288; KEGG R10170; MetaNetX MNXR113536

3. mnxr192328, EC 1.7.1.17, 1.7.1.6
   2 NADH + 2-(4-dimethylaminophenyl)diazenylbenzoate + 2 H(+) <-> anthranilate + N,N-dimethyl-1,4-phenylenediamine + 2 NAD(+)  (generic compartment 1)
   Genes: azoR;XOO2123
   Rhea 55872, 55873; KEGG R12035; MetaNetX MNXR192328

4. mnxr194530
   NADH + 2 a quinone <-> 2 a 1,4-benzosemiquinone + NAD(+)  (generic compartment 1)
   Genes: azoR;XOO2123
   Rhea 65952, 65953; MetaNetX MNXR194530

5. mnxr123377
   N(7)-methyl-GTP + H2O <-> diphosphate + N(7)-methyl-GMP + H(+)  (generic compartment 1)
   Genes: XOO0876
   Rhea 58744, 58745; MetaNetX MNXR123377

6. mnxr165396, EC 6.1.1.1
   tRNA(Tyr) + ATP + L-tyrosine <-> diphosphate + AMP + L-Tyrosyl-tRNA(Tyr)  (generic compartment 1)
   Genes: tyrS;XOO0514
   Rhea 10220, 10221; MetaNetX MNXR165396

7. mnxr165425, EC 6.1.1.9
   tRNA(Val) + L-valine + ATP <-> diphosphate + AMP + L-Valyl-tRNA(Val)  (generic compartment 1)
   Genes: valS;XOO0831
   Rhea 10704, 10705; MetaNetX MNXR165425

8. mnxr165442, EC 6.1.1.5
   tRNA(Ile) + ATP + L-isoleucine <-> diphosphate + AMP + L-Isoleucyl-tRNA(Ile)  (generic compartment 1)
   Genes: ileS;XOO1626
   Rhea 11060, 11061; MetaNetX MNXR165442

9. mnxr165450, EC 6.1.1.22
   tRNA(Asn) + L-asparagine + ATP <-> diphosphate + AMP + L-Asparaginyl-tRNA(Asn)  (generic compartment 1)
   Genes: asnS;XOO2418
   Rhea 11180, 11181; MetaNetX MNXR165450

10. mnxr165490, EC 5.3.1.9
   aldehydo-D-glucose 6-phosphate <-> keto-D-fructose 6-phosphate  (generic compartment 1)
   Genes: pgi;XOO2360
   Rhea 11816, 11817; MetaNetX MNXR165490

11. mnxr165528, EC 1.2.1.70
   tRNA(Glu) + (S)-4-amino-5-oxopentanoate + NADP(+) <-> L-Glutamyl-tRNA(Glu) + NADPH  (generic compartment 1)
   Genes: hemA;XOO3607
   Rhea 12344, 12345; MetaNetX MNXR165528

12. mnxr166281, EC 6.1.1.17
   tRNA(Glu) + ATP + L-glutamate <-> diphosphate + AMP + L-Glutamyl-tRNA(Glu)  (generic compartment 1)
   Genes: gltX;XOO1504
   Rhea 23540, 23541; MetaNetX MNXR166281

13. mnxr165582, EC 4.2.1.59
   a (2E)-enoyl-[ACP] + H2O <-> a (3R)-hydroxyacyl-[ACP]  (generic compartment 1)
   Genes: fabA;XOO0762 or fabZ;XOO1966
   Rhea 13097, 13098; MetaNetX MNXR165582

14. mnxr170150
   holo-[ACP] + a UDP-2-N,3-O-bis[(3R)-3-hydroxyacyl]-alpha-D-glucosamine <-> a (3R)-hydroxyacyl-[ACP] + a UDP-3-O-[(3R)-3-hydroxyacyl]-alpha-D-glucosamine  (generic compartment 1)
   Genes: lpxD;XOO1967
   Rhea 53836, 53837; MetaNetX MNXR170150

15. mnxr165615, EC 2.7.7.59
   [protein-PII]-L-tyrosine + UTP <-> [protein-PII]-uridylyl-L-tyrosine + diphosphate  (generic compartment 1)
   Genes: glnD;XOO1984
   Rhea 13673, 13674; MetaNetX MNXR165615

16. mnxr169247
   [protein-PII]-L-tyrosine + UMP <-> [protein-PII]-uridylyl-L-tyrosine + H2O  (generic compartment 1)
   Genes: glnD;XOO1984
   Rhea 48600, 48601; MetaNetX MNXR169247

17. mnxr165636, EC 2.3.1.129
   (3R)-hydroxytetradecanoyl-[ACP] + UDP-N-acetyl-alpha-D-glucosamine <-> holo-[ACP] + UDP-3-O-[(3R)-3-hydroxytetradecanoyl]-N-acetyl-alpha-D-glucosamine  (generic compartment 1)
   Genes: lpxA;XOO1965
   Rhea 13925, 13926; MetaNetX MNXR165636

18. mnxr165895, EC 2.3.1.181
   octanoyl-[ACP] + L-lysyl-[protein] <-> holo-[ACP] + N(6)-octanoyl-L-lysyl-[protein]  (generic compartment 1)
   Genes: lipB;XOO3953
   Rhea 17665, 17666; MetaNetX MNXR165895

19. mnxr168152, EC 2.3.1.47
   holo-[ACP] + CO2 + (S)-8-amino-7-oxononanoate <-> 6-carboxyhexanoyl-[ACP] + L-alanine  (generic compartment 1)
   Genes: bioF;XOO0456
   Rhea 42288, 42289; MetaNetX MNXR168152

20. mnxr168205, EC 3.1.1.85
   6-carboxyhexanoyl-[ACP] methyl ester + H2O <-> 6-carboxyhexanoyl-[ACP] + methanol  (generic compartment 1)
   Genes: bioH;XOO0235
   Rhea 42700, 42701; MetaNetX MNXR168205

21. mnxr166262, EC 3.1.1.61
   L-glutamyl-[protein] + methanol <-> [protein]-L-glutamate 5-O-methyl ester + H2O  (generic compartment 1)
   Genes: cheB1;XOO1465 or cheB2;XOO2859
   Rhea 23236, 23237; MetaNetX MNXR166262

22. mnxr165537, EC 6.1.1.7
   tRNA(Ala) + L-alanine + ATP <-> diphosphate + AMP + L-Alanyl-tRNA(Ala)  (generic compartment 1)
   Genes: alaS;XOO2939
   Rhea 12540, 12541; MetaNetX MNXR165537

23. mnxr165815, EC 2.8.1.8
   2 oxidized [2Fe-2S]-[ferredoxin] + [[Fe-S] cluster scaffold protein carrying a second [4Fe-4S](2+) cluster] + N(6)-octanoyl-L-lysyl-[protein] + 2 (S)-S-adenosyl-L-methionine <-> 2 reduced [2Fe-2S]-[ferredoxin] + (R)-N(6)-dihydrolipoyl-L-lysyl-[protein] + [[Fe-S] cluster scaffold protein] + 2 5'-deoxyadenosine + 2 hydrogen sulfide + 4 Fe(3+) + 2 L-methionine  (generic compartment 1)
   Genes: lipA;XOO3952
   Rhea 16585, 16586; MetaNetX MNXR165815

24. mnxr166186, EC 2.8.1.6
   (4R,5S)-dethiobiotin + 2 reduced [2Fe-2S]-[ferredoxin] + [sulfur carrier]-SH + 2 (S)-S-adenosyl-L-methionine <-> 2 oxidized [2Fe-2S]-[ferredoxin] + [sulfur carrier]-H + 2 5'-deoxyadenosine + biotin + 2 L-methionine  (generic compartment 1)
   Genes: bioB;XOO0455
   Rhea 22060, 22061; MetaNetX MNXR166186

25. mnxr166356, EC 1.17.7.4
   2 oxidized [2Fe-2S]-[ferredoxin] + isopentenyl diphosphate + H2O <-> 2 reduced [2Fe-2S]-[ferredoxin] + (2E)-4-hydroxy-3-methylbut-2-enyl diphosphate  (generic compartment 1)
   Genes: ispH;lytB;XOO1628
   Rhea 24488, 24489; MetaNetX MNXR166356

26. mnxr166373, EC 1.17.7.4
   2 oxidized [2Fe-2S]-[ferredoxin] + dimethylallyl diphosphate + H2O <-> 2 reduced [2Fe-2S]-[ferredoxin] + (2E)-4-hydroxy-3-methylbut-2-enyl diphosphate  (generic compartment 1)
   Genes: ispH;lytB;XOO1628
   Rhea 24825, 24826; MetaNetX MNXR166373

27. mnxr168241, EC 2.1.1.192
   2 oxidized [2Fe-2S]-[ferredoxin] + 2-methyladenosine(2503) in 23S rRNA + S-adenosyl-L-homocysteine + 5'-deoxyadenosine + L-methionine <-> 2 reduced [2Fe-2S]-[ferredoxin] + adenosine(2503) in 23S rRNA + 2 (S)-S-adenosyl-L-methionine  (generic compartment 1)
   Genes: rlmN;XOO2534
   Rhea 42916, 42917; MetaNetX MNXR168241

28. mnxr168323, EC 2.1.1.192
   2 oxidized [2Fe-2S]-[ferredoxin] + 2-methyladenosine(37) in tRNA + S-adenosyl-L-homocysteine + 5'-deoxyadenosine + L-methionine <-> 2 reduced [2Fe-2S]-[ferredoxin] + adenosine(37) in tRNA + 2 (S)-S-adenosyl-L-methionine  (generic compartment 1)
   Genes: rlmN;XOO2534
   Rhea 43332, 43333; MetaNetX MNXR168323

29. mnxr166489, EC 2.5.1.75
   adenosine(37) in tRNA + dimethylallyl diphosphate <-> N(6)-dimethylallyladenosine(37) in tRNA + diphosphate  (generic compartment 1)
   Genes: miaA;XOO2947
   Rhea 26482, 26483; MetaNetX MNXR166489

30. mnxr167258, EC 2.8.4.3
   N(6)-dimethylallyladenosine(37) in tRNA + [sulfur carrier]-SH + 2 (S)-S-adenosyl-L-methionine + AH2 <-> 2-methylsulfanyl-N(6)-dimethylallyladenosine(37) in tRNA + [sulfur carrier]-H + S-adenosyl-L-homocysteine + 5'-deoxyadenosine + A + L-methionine  (generic compartment 1)
   Genes: miaB;XOO2766
   Rhea 37067, 37068; MetaNetX MNXR167258

31. mnxr167263, EC 2.8.4.4
   3-methylsulfanyl-L-aspartate(89)-[ribosomal protein uS12]-hydrogen + [sulfur carrier]-H + S-adenosyl-L-homocysteine + 5'-deoxyadenosine + A + L-methionine <-> L-aspartate(89)-[ribosomal protein uS12]-hydrogen + [sulfur carrier]-SH + 2 (S)-S-adenosyl-L-methionine + AH2  (generic compartment 1)
   Genes: rimO;XOO3272
   Rhea 37087, 37088; MetaNetX MNXR167263

32. mnxr165549, EC 2.1.1.77
   [protein]-L-beta-isoaspartate alpha-methyl ester + S-adenosyl-L-homocysteine <-> [protein]-L-beta-isoaspartate + (S)-S-adenosyl-L-methionine  (generic compartment 1)
   Genes: pcm;XOO2955
   Rhea 12705, 12706; MetaNetX MNXR165549

33. mnxr165616, EC 2.1.1.37
   a 2'-deoxycytidine in DNA + (S)-S-adenosyl-L-methionine <-> a 5-methyl-2'-deoxycytidine in DNA + S-adenosyl-L-homocysteine  (generic compartment 1)
   Genes: xorIIM;XOO0607
   Rhea 13681, 13682; MetaNetX MNXR165616

34. mnxr166032, EC 2.1.1.182
   adenosine(1518)/adenosine(1519) in 16S rRNA + 4 (S)-S-adenosyl-L-methionine <-> N(6)-dimethyladenosine(1518)/N(6)-dimethyladenosine(1519) in 16S rRNA + 4 S-adenosyl-L-homocysteine  (generic compartment 1)
   Genes: rsmA;ksgA;XOO3748
   Rhea 19609, 19610; MetaNetX MNXR166032

35. mnxr166710, EC 2.1.1.222
   a 3-(all-trans-polyprenyl)benzene-1,2-diol + (S)-S-adenosyl-L-methionine <-> a 2-methoxy-6-(all-trans-polyprenyl)phenol + S-adenosyl-L-homocysteine  (generic compartment 1)
   Genes: ubiG;XOO2702
   Rhea 31411, 31412; MetaNetX MNXR166710

36. mnxr167225, EC 2.1.1.228
   guanosine(37) in tRNA + (S)-S-adenosyl-L-methionine <-> N(1)-methylguanosine(37) in tRNA + S-adenosyl-L-homocysteine  (generic compartment 1)
   Genes: trmD;XOO1327
   Rhea 36899, 36900; MetaNetX MNXR167225

37. mnxr168206, EC 2.1.1.33
   N(7)-methylguanosine(46) in tRNA + S-adenosyl-L-homocysteine <-> guanosine(46) in tRNA + (S)-S-adenosyl-L-methionine  (generic compartment 1)
   Genes: trmB;XOO3373
   Rhea 42708, 42709; MetaNetX MNXR168206

38. mnxr166753, EC 2.4.99.17
   7-aminomethyl-7-carbaguanosine(34) in tRNA + (S)-S-adenosyl-L-methionine <-> epoxyqueuosine(34) in tRNA + adenine + L-methionine  (generic compartment 1)
   Genes: queA;XOO2485
   Rhea 32155, 32156; MetaNetX MNXR166753

39. mnxr165600, EC 6.1.1.10
   tRNA(Met) + ATP + L-methionine <-> diphosphate + AMP + L-Methionyl-tRNA (Met)  (generic compartment 1)
   Genes: metG;XOO1924
   Rhea 13481, 13482; MetaNetX MNXR165600

40. mnxr170799, EC 1.21.98.4
   [PQQ precursor protein] + (S)-S-adenosyl-L-methionine <-> E-Y cross-linked-[PQQ precursor protein] + 5'-deoxyadenosine + L-methionine  (generic compartment 1)
   Genes: pqqE;XOO1733
   Rhea 56836, 56837; MetaNetX MNXR170799

41. mnxr168209, EC 2.1.1.166
   uridine(2552) in 23S rRNA + (S)-S-adenosyl-L-methionine <-> 2'-O-methyluridine(2552) in 23S rRNA + S-adenosyl-L-homocysteine  (generic compartment 1)
   Genes: rlmE;ftsJ;rrmJ;XOO2950
   Rhea 42720, 42721; MetaNetX MNXR168209

42. mnxr168212, EC 2.1.1.170
   guanosine(527) in 16S rRNA + (S)-S-adenosyl-L-methionine <-> N(7)-methylguanosine(527) in 16S rRNA + S-adenosyl-L-homocysteine  (generic compartment 1)
   Genes: rsmG;XOO4556
   Rhea 42732, 42733; MetaNetX MNXR168212

43. mnxr168214, EC 2.1.1.173
   guanosine(2445) in 23S rRNA + (S)-S-adenosyl-L-methionine <-> N(2)-methylguanosine(2445) in 23S rRNA + S-adenosyl-L-homocysteine  (generic compartment 1)
   Genes: rlmL;XOO2438
   Rhea 42740, 42741; MetaNetX MNXR168214

44. mnxr168217, EC 2.1.1.177
   pseudouridine(1915) in 23S rRNA + (S)-S-adenosyl-L-methionine <-> N(3)-methylpseudouridine(1915) in 23S rRNA + S-adenosyl-L-homocysteine  (generic compartment 1)
   Genes: rlmH;XOO3322
   Rhea 42752, 42753; MetaNetX MNXR168217

45. mnxr168225, EC 2.1.1.186
   cytidine(2498) in 23S rRNA + (S)-S-adenosyl-L-methionine <-> 2'-O-methylcytidine(2498) in 23S rRNA + S-adenosyl-L-homocysteine  (generic compartment 1)
   Genes: rlmM;XOO3721
   Rhea 42788, 42789; MetaNetX MNXR168225

46. mnxr168239, EC 2.1.1.190
   5-methyluridine(1939) in 23S rRNA + S-adenosyl-L-homocysteine <-> uridine(1939) in 23S rRNA + (S)-S-adenosyl-L-methionine  (generic compartment 1)
   Genes: rlmD;rumA;XOO1859
   Rhea 42908, 42909; MetaNetX MNXR168239

47. mnxr168244, EC 2.1.1.199
   cytidine(1402) in 16S rRNA + (S)-S-adenosyl-L-methionine <-> N(4)-methylcytidine(1402) in 16S rRNA + S-adenosyl-L-homocysteine  (generic compartment 1)
   Genes: rsmH;mraW;XOO3833
   Rhea 42928, 42929; MetaNetX MNXR168244

48. mnxr168398, EC 2.1.1.264
   N(2)-methylguanosine(2069) in 23S rRNA + S-adenosyl-L-homocysteine <-> guanosine(2069) in 23S rRNA + (S)-S-adenosyl-L-methionine  (generic compartment 1)
   Genes: rlmL;XOO2438
   Rhea 43772, 43773; MetaNetX MNXR168398

49. mnxr168505, EC 2.1.1.64
   a 3-demethylubiquinol + (S)-S-adenosyl-L-methionine <-> a ubiquinol + S-adenosyl-L-homocysteine  (generic compartment 1)
   Genes: ubiG;XOO2702
   Rhea 44380, 44381; MetaNetX MNXR168505

50. mnxr168744
   AH2 + pyruvate <-> A + (S)-lactate  (generic compartment 1)
   Genes: lldD;XOO0022
   Rhea 45816, 45817; MetaNetX MNXR168744

51. mnxr168982, EC 2.8.1.13
   L-cysteinyl-[protein] + 2-thiouridine(34) in tRNA + diphosphate + A + AMP <-> S-sulfanyl-L-cysteinyl-[protein] + uridine(34) in tRNA + AH2 + ATP  (generic compartment 1)
   Genes: mnmA;trmU;XOO2556
   Rhea 47032, 47033; MetaNetX MNXR168982

52. mnxr169580, EC 1.14.99.60
   a 6-methoxy-3-methyl-2-all-trans-polyprenyl-1,4-benzoquinol + AH2 + O2 <-> a 3-demethylubiquinol + A + H2O  (generic compartment 1)
   Genes: coq7;XOO4154
   Rhea 50908, 50909; MetaNetX MNXR169580

53. mnxr167256, EC 2.3.1.234
   adenosine(37) in tRNA + L-threonylcarbamoyladenylate <-> N(6)-L-threonylcarbamoyladenosine(37) in tRNA + AMP  (generic compartment 1)
   Genes: tsaD;gcp;XOO4125
   Rhea 37059, 37060; MetaNetX MNXR167256

54. mnxr168366, EC 1.17.7.3
   reduced + 2-C-methyl-D-erythritol 2,4-cyclic diphosphate <-> oxidized + (2E)-4-hydroxy-3-methylbut-2-enyl diphosphate + H2O  (generic compartment 1)
   Genes: ispG;XOO2229
   Rhea 43604, 43605; MetaNetX MNXR168366

55. mnxr165842, EC 2.1.2.10
   (R)-N(6)-dihydrolipoyl-L-lysyl-[protein] + (6R)-5,10-methylene-5,6,7,8-tetrahydrofolate + NH4(+) <-> (R)-N(6)-(S(8)-aminomethyldihydrolipoyl)-L-lysyl-[protein] + (6S)-5,6,7,8-tetrahydrofolate  (generic compartment 1)
   Genes: gcvT;XOO1794
   Rhea 16945, 16946; MetaNetX MNXR165842

56. mnxr166347, EC 2.1.2.9
   N-formyl-L-methionyl-tRNA(fMet) + (6S)-5,6,7,8-tetrahydrofolate <-> L-methionyl-tRNA(fMet) + (6S)-10-formyltetrahydrofolate  (generic compartment 1)
   Genes: fmt;XOO0586
   Rhea 24380, 24381; MetaNetX MNXR166347

57. mnxr165638, EC 3.1.1.96
   tRNA + a D-alpha-amino acid <-> a D-aminoacyl-tRNA + H2O  (generic compartment 1)
   Genes: dtd;XOO0597
   Rhea 13953, 13954; MetaNetX MNXR165638

58. mnxr165659, EC 6.1.1.15
   tRNA(Pro) + L-proline + ATP <-> diphosphate + AMP + L-Prolyl-tRNA(Pro)  (generic compartment 1)
   Genes: proS;XOO0809
   Rhea 14305, 14306; MetaNetX MNXR165659

59. mnxr165696, EC 3.6.1.7
   an acyl phosphate + H2O <-> a carboxylate + phosphate  (generic compartment 1)
   Genes: acyP;XOO3613
   Rhea 14965, 14966; MetaNetX MNXR165696

60. mnxr165805, EC 3.5.1.44
   L-glutaminyl-[protein] + H2O <-> L-glutamyl-[protein] + NH4(+)  (generic compartment 1)
   Genes: cheB1;XOO1465 or cheB2;XOO2859 or cheD;XOO2858
   Rhea 16441, 16442; MetaNetX MNXR165805

61. mnxr165870, EC 6.1.1.21
   tRNA(His) + L-histidine + ATP <-> diphosphate + AMP + L-Histidyl-tRNA(His)  (generic compartment 1)
   Genes: hisS;XOO2251
   Rhea 17313, 17314; MetaNetX MNXR165870

62. mnxr165903, EC 6.1.1.16
   tRNA(Cys) + ATP + L-cysteine <-> diphosphate + AMP + L-Cysteinyl-tRNA(Cys)  (generic compartment 1)
   Genes: cysS;XOO2678
   Rhea 17773, 17774; MetaNetX MNXR165903

63. mnxr165929, EC 2.7.4.6
   ATP + a ribonucleoside 5'-diphosphate <-> ADP + a ribonucleoside 5'-triphosphate  (generic compartment 1)
   Genes: ndk;XOO2535
   Rhea 18113, 18114; MetaNetX MNXR165929

64. mnxr166137, EC 2.7.7.48, 2.7.7.6
   RNA(n) + a ribonucleoside 5'-triphosphate <-> RNA(n+1) + diphosphate  (generic compartment 1)
   Genes: rpoA;XOO3558 or rpoB;XOO3591 or rpoC;XOO3590 or rpoZ;XOO1148
   Rhea 21248, 21249; MetaNetX MNXR166137

65. mnxr166188, EC 2.7.7.8
   RNA(n) + a ribonucleoside 5'-diphosphate <-> RNA(n+1) + phosphate  (generic compartment 1)
   Genes: pnp;XOO3214
   Rhea 22096, 22097; MetaNetX MNXR166188

66. mnxr165934, EC 2.4.1.21
   [(1->4)-alpha-D-glucosyl](n) + ADP-alpha-D-glucose <-> [(1->4)-alpha-D-glucosyl](n+1) + ADP  (generic compartment 1)
   Genes: glgA;XOO0112
   Rhea 18189, 18190; MetaNetX MNXR165934

67. mnxr166034, EC 6.1.1.12
   tRNA(Asp) + L-aspartate + ATP <-> diphosphate + AMP + L-Aspartyl-tRNA(Asp)  (generic compartment 1)
   Genes: aspS;XOO1656
   Rhea 19649, 19650; MetaNetX MNXR166034

68. mnxr166071, EC 6.1.1.18
   tRNA(Gln) + L-glutamine + ATP <-> diphosphate + AMP + L-Glutaminyl-tRNA(Gln)  (generic compartment 1)
   Genes: glnS;XOO3713
   Rhea 20121, 20122; MetaNetX MNXR166071

69. mnxr166084, EC 6.1.1.19
   tRNA(Arg) + ATP + L-arginine <-> diphosphate + AMP + L-Arginyl-tRNA(Arg)  (generic compartment 1)
   Genes: argS;XOO0494
   Rhea 20301, 20302; MetaNetX MNXR166084

70. mnxr166110, EC 4.1.1.65
   a 1,2-diacyl-sn-glycero-3-phospho-L-serine <-> a 1,2-diacyl-sn-glycero-3-phosphoethanolamine + CO2  (generic compartment 1)
   Genes: psd;XOO3264
   Rhea 20828, 20829; MetaNetX MNXR166110

71. mnxr166205, EC 5.4.99.12
   uridine(38/39/40) in tRNA <-> pseudouridine(38/39/40) in tRNA  (generic compartment 1)
   Genes: truA;XOO3255
   Rhea 22376, 22377; MetaNetX MNXR166205

72. mnxr166276, EC 2.7.7.38
   CTP + 3-deoxy-alpha-D-manno-oct-2-ulosonate <-> CMP-3-deoxy-beta-D-manno-octulosonate + diphosphate  (generic compartment 1)
   Genes: kdsB;XOO2295
   Rhea 23448, 23449; MetaNetX MNXR166276

73. mnxr166295, EC 2.4.1.129
   [GlcNAc-(1->4)-Mur2Ac(oyl-L-Ala-gamma-D-Glu-L-Lys-D-Ala-D-Ala)](n)-di-trans,octa-cis-undecaprenyl diphosphate + beta-D-GlcNAc-(1->4)-Mur2Ac(oyl-L-Ala-gamma-D-Glu-L-Lys-D-Ala-D-Ala)-di-trans,octa-cis-undecaprenyl diphosphate <-> [GlcNAc-(1->4)-Mur2Ac(oyl-L-Ala-gamma-D-Glu-L-Lys-D-Ala-D-Ala)](n+1)-di-trans-octa-cis-undecaprenyl diphosphate + di-trans,octa-cis-undecaprenyl diphosphate  (generic compartment 1)
   Genes: ftsW;XOO3827 or mtgA;XOO4787
   Rhea 23708, 23709; MetaNetX MNXR166295

74. mnxr166324, EC 2.4.2.29
   guanosine(34) in tRNA + 7-aminomethyl-7-carbaguanine <-> 7-aminomethyl-7-carbaguanosine(34) in tRNA + guanine  (generic compartment 1)
   Genes: tgt;XOO2484
   Rhea 24104, 24105; MetaNetX MNXR166324

75. mnxr166363, EC 6.1.1.3
   tRNA(Thr) + L-threonine + ATP <-> diphosphate + AMP + L-Threonyl-tRNA(Thr)  (generic compartment 1)
   Genes: thrS;XOO3187
   Rhea 24624, 24625; MetaNetX MNXR166363

76. mnxr166478, EC 2.8.1.10
   [sulfur-carrier protein ThiS]-C-terminal Gly-NH-CH2-C(O)SH + 2-iminoacetate + 1-deoxy-D-xylulose 5-phosphate <-> [sulfur-carrier protein ThiS]-C-terminal Gly-Gly + 2-[(2R,5Z)-2-carboxy-4-methylthiazol-5(2H)-ylidene]ethyl phosphate + 2 H2O  (generic compartment 1)
   Genes: thiG;XOO3372
   Rhea 26297, 26298; MetaNetX MNXR166478

77. mnxr166633, EC 1.3.5.2
   orotate + a quinol <-> (S)-dihydroorotate + a quinone  (generic compartment 1)
   Genes: pyrD;XOO2237
   Rhea 30187, 30188; MetaNetX MNXR166633

78. mnxr168072
   (3R)-hydroxydecanoyl-[ACP] <-> (2E)-decenoyl-[ACP] + H2O  (generic compartment 1)
   Genes: fabA;XOO0762
   Rhea 41860, 41861; MetaNetX MNXR168072

79. mnxr166284, EC 5.3.3.14
   (2E)-decenoyl-[ACP] <-> (3Z)-decenoyl-[ACP]  (generic compartment 1)
   Genes: fabA;XOO0762
   Rhea 23568, 23569; MetaNetX MNXR166284

80. mnxr168179, EC 5.4.99.25
   uridine(55) in tRNA <-> pseudouridine(55) in tRNA  (generic compartment 1)
   Genes: truB;XOO3216
   Rhea 42532, 42533; MetaNetX MNXR168179

81. mnxr168181, EC 5.4.99.27
   uridine(13) in tRNA <-> pseudouridine(13) in tRNA  (generic compartment 1)
   Genes: truD;XOO2959
   Rhea 42540, 42541; MetaNetX MNXR168181

82. mnxr168549, EC 2.7.4.6
   ATP + a 2'-deoxyribonucleoside 5'-diphosphate <-> ADP + a 2'-deoxyribonucleoside 5'-triphosphate  (generic compartment 1)
   Genes: ndk;XOO2535
   Rhea 44640, 44641; MetaNetX MNXR168549

83. mnxr166212, EC 2.7.7.31, 2.7.7.49, 2.7.7.7
   DNA(n) + a 2'-deoxyribonucleoside 5'-triphosphate <-> DNA(n+1) + diphosphate  (generic compartment 1)
   Genes: dnaE2;XOO3439
   Rhea 22508, 22509; MetaNetX MNXR166212

84. mnxr168789, EC 2.7.11.33
   [pyruvate, water dikinase] + ADP <-> [pyruvate, water dikinase]-phosphate + AMP  (generic compartment 1)
   Genes: XOO2212
   Rhea 46020, 46021; MetaNetX MNXR168789

85. mnxr169242, EC 2.7.4.28
   [pyruvate, water dikinase] + diphosphate <-> [pyruvate, water dikinase]-phosphate + phosphate  (generic compartment 1)
   Genes: XOO2212
   Rhea 48580, 48581; MetaNetX MNXR169242

86. mnxr168911
   [HPr protein]-L-serine + ATP <-> [HPr protein]-O-phospho-L-serine + ADP  (generic compartment 1)
   Genes: hprK;XOO1281
   Rhea 46600, 46601; MetaNetX MNXR168911

87. mnxr168912
   [HPr protein]-L-serine + diphosphate <-> [HPr protein]-O-phospho-L-serine + phosphate  (generic compartment 1)
   Genes: hprK;XOO1281
   Rhea 46604, 46605; MetaNetX MNXR168912

88. mnxr169933, EC 2.3.1.46
   succinyl-CoA + L-serine <-> CoA + O-succinyl-L-serine  (generic compartment 1)
   Genes: metX;XOO2093
   Rhea 52820, 52821; MetaNetX MNXR169933

89. mnxr170128, EC 3.1.1.96
   glycyl-tRNA(Ala) + H2O <-> tRNA(Ala) + glycine  (generic compartment 1)
   Genes: dtd;XOO0597
   Rhea 53744, 53745; MetaNetX MNXR170128

90. mnxr170254, EC 2.7.7.n1
   L-tyrosyl-[protein] + ATP <-> O-(5'-adenylyl)-L-tyrosyl-[protein] + diphosphate  (generic compartment 1)
   Genes: selO;XOO2718
   Rhea 54288, 54289; MetaNetX MNXR170254

91. mnxr170255, EC 2.7.7.n1
   L-threonyl-[protein] + ATP <-> 3-O-(5'-adenylyl)-L-threonyl-[protein] + diphosphate  (generic compartment 1)
   Genes: selO;XOO2718
   Rhea 54292, 54293; MetaNetX MNXR170255

92. mnxr170284, EC 3.1.1.29
   tRNA + an N-acyl-L-amino acid <-> N-acyl-L-alpha-aminoacyl-tRNA + H2O  (generic compartment 1)
   Genes: pth;XOO3601
   Rhea 54448, 54449; MetaNetX MNXR170284

93. mnxr170349, EC 2.1.3.15
   N(6)-biotinyl-L-lysyl-[protein] + malonyl-CoA <-> N(6)-carboxybiotinyl-L-lysyl-[protein] + acetyl-CoA  (generic compartment 1)
   Genes: accA;XOO1961 or accD;XOO3250
   Rhea 54728, 54729; MetaNetX MNXR170349

94. mnxr170772, EC 2.5.1.145
   L-cysteinyl-[prolipoprotein] + 1,2-diacyl-sn-glycero-3-phospho-(1'-sn-glycerol) <-> S-1,2-diacyl-sn-glyceryl-L-cysteinyl-[prolipoprotein] + sn-glycerol 1-phosphate  (generic compartment 1)
   Genes: lgt;XOO3753
   Rhea 56712, 56713; MetaNetX MNXR170772

95. mnxr171047
   3-O-(5'-adenylyl)-L-seryl-[protein] + diphosphate <-> L-seryl-[protein] + ATP  (generic compartment 1)
   Genes: selO;XOO2718
   Rhea 58120, 58121; MetaNetX MNXR171047

96. mnxr194631, EC 4.2.99.18
   phospho-5'-(DNA) + (DNA)-3'-(deoxyribonucleoside 5'-phosphate)-(2,3-dehydro-2,3-deoxyribose 5'-phosphate) <-> (DNA)-(deoxyribonucleoside 5'-phosphate)-(deoxyribose 5'-phosphate)-(deoxyribonucleoside 5'-phosphate)  (generic compartment 1)
   Genes: mutM;fpg;XOO0299
   Rhea 66592, 66593; MetaNetX MNXR194631

97. reac80699395
   [protein]-peptidylproline (omega=0) <-> [protein]-peptidylproline (omega=180)  (generic compartment 1)
   Genes: surA;XOO3746 or tig;XOO1032

98. mnxr165482, EC 6.1.1.4
   tRNA(Leu) + L-leucine + ATP <-> diphosphate + AMP + L-Leucyl-tRNA(Leu)  (generic compartment 1)
   Genes: leuS;XOO3329
   Rhea 11688, 11689; MetaNetX MNXR165482

99. mnxr165527, EC 2.3.2.6
   N-terminal L-lysyl-[protein] + L-Leucyl-tRNA(Leu) <-> N-terminal L-leucyl-L-lysyl-[protein] + tRNA(Leu)  (generic compartment 1)
   Genes: aat;XOO2551
   Rhea 12340, 12341; MetaNetX MNXR165527

100. mnxr169497, EC 2.3.2.29
   N-terminal L-leucyl-L-glutamyl-[protein] + tRNA(Leu) <-> N-terminal L-glutamyl-[protein] + L-Leucyl-tRNA(Leu)  (generic compartment 1)
   Genes: bpt;XOO1611
   Rhea 50412, 50413; MetaNetX MNXR169497

101. mnxr169498, EC 2.3.2.6
   N-terminal L-leucyl-L-arginyl-[protein] + tRNA(Leu) <-> N-terminal L-arginyl-[protein] + L-Leucyl-tRNA(Leu)  (generic compartment 1)
   Genes: aat;XOO2551
   Rhea 50416, 50417; MetaNetX MNXR169498

102. mnxr169499, EC 2.3.2.29
   N-terminal L-aspartyl-[protein] + L-Leucyl-tRNA(Leu) <-> N-terminal L-leucyl-L-aspartyl-[protein] + tRNA(Leu)  (generic compartment 1)
   Genes: bpt;XOO1611
   Rhea 50420, 50421; MetaNetX MNXR169499

103. mnxr166021, EC 6.1.1.20
   tRNA(Phe) + ATP + L-phenylalanine <-> diphosphate + AMP + L-Phenylalanyl-tRNA(Phe)  (generic compartment 1)
   Genes: pheS;XOO3183 or pheT;XOO3182
   Rhea 19413, 19414; MetaNetX MNXR166021

104. mnxr168370, EC 2.3.2.6
   an N-terminal L-alpha-aminoacyl-[protein] + L-Phenylalanyl-tRNA(Phe) <-> an N-terminal L-phenylalanyl-L-alpha-aminoacyl-[protein] + tRNA(Phe)  (generic compartment 1)
   Genes: aat;XOO2551
   Rhea 43632, 43633; MetaNetX MNXR168370

Genes: leuB;XOO0940, leuC;XOO0936, leuD;XOO0937, XOO0876, tyrS;XOO0514, valS;XOO0831, ileS;XOO1626, asnS;XOO2418, leuS;XOO3329, pgi;XOO2360, aat;XOO2551, hemA;XOO3607, alaS;XOO2939, pcm;XOO2955, fabA;XOO0762, fabZ;XOO1966, metG;XOO1924, glnD;XOO1984, xorIIM;XOO0607, lpxA;XOO1965, dtd;XOO0597, proS;XOO0809, acyP;XOO3613, cheB1;XOO1465, cheB2;XOO2859, cheD;XOO2858, lipA;XOO3952, gcvT;XOO1794, hisS;XOO2251, lipB;XOO3953, cysS;XOO2678, ndk;XOO2535, glgA;XOO0112, pheS;XOO3183, pheT;XOO3182, rsmA;ksgA;XOO3748, aspS;XOO1656, glnS;XOO3713, argS;XOO0494, psd;XOO3264, rpoA;XOO3558, rpoB;XOO3591, rpoC;XOO3590, rpoZ;XOO1148, bioB;XOO0455, pnp;XOO3214, truA;XOO3255, dnaE2;XOO3439, kdsB;XOO2295, gltX;XOO1504, ftsW;XOO3827, mtgA;XOO4787, tgt;XOO2484, fmt;XOO0586, ispH;lytB;XOO1628, thrS;XOO3187, thiG;XOO3372, miaA;XOO2947, pyrD;XOO2237, ubiG;XOO2702, queA;XOO2485, trmD;XOO1327, tsaD;gcp;XOO4125, miaB;XOO2766, rimO;XOO3272, bioF;XOO0456, truB;XOO3216, truD;XOO2959, bioH;XOO0235, trmB;XOO3373, rlmE;ftsJ;rrmJ;XOO2950, rsmG;XOO4556, rlmL;XOO2438, rlmH;XOO3322, rlmM;XOO3721, rlmD;rumA;XOO1859, rlmN;XOO2534, rsmH;mraW;XOO3833, ispG;XOO2229, lldD;XOO0022, XOO2212, hprK;XOO1281, mnmA;trmU;XOO2556, bpt;XOO1611, coq7;XOO4154, metX;XOO2093, lpxD;XOO1967, selO;XOO2718, pth;XOO3601, accA;XOO1961, accD;XOO3250, lgt;XOO3753, pqqE;XOO1733, azoR;XOO2123, mutM;fpg;XOO0299, surA;XOO3746, tig;XOO1032